Caccovivens_sp930979925_corn_gapFilled_adapted (ParkinsonLab/Chicken_microbiome): Pyrimidine metabolism
Organism: an organism or community that the file does not name
14 reactions.
The model file names no subsystems; reactions are grouped by the subsystem or pathway that their identifiers have in BiGG, VMH, KEGG or MetaCyc, so a group may be only a fragment of its pathway.

- ATP + UDP <=> ADP + UTP in the cytosol. ATP:UDP phosphotransferase (EC 2.7.4.6), no gene assigned.
- ATP + NH3 + UTP => 2 H+ + ADP + Phosphate + CTP in the cytosol. UTP:ammonia ligase(ADP-forming) (EC 6.3.4.2), no gene assigned.
- ATP + CDP <=> ADP + CTP in the cytosol. ATP:CDP phosphotransferase (EC 2.7.4.6), no gene assigned.
- ATP + H+ + CMP => ADP + CDP in the cytosol. ATP:CMP phosphotransferase (EC 2.7.4.14, 2.7.4.25), no gene assigned.
- L-Aspartate + Carbamoylphosphate <=> H+ + Phosphate + N-Carbamoyl-L-aspartate in the cytosol. Carbamoyl-phosphate:L-aspartate carbamoyltransferase (EC 2.1.3.2), no gene assigned.
- H2O + S-Dihydroorotate <=> H+ + N-Carbamoyl-L-aspartate in the cytosol. (S)-Dihydroorotate amidohydrolase (EC 3.5.2.3), no gene assigned.
- PRPP + Orotate => H+ + PPi + Orotidylic acid in the cytosol. Orotidine-5'-phosphate:diphosphate phospho-alpha-D-ribosyl-transferase (EC 2.4.2.10), no gene assigned.
- H+ + Orotidylic acid => CO2 + UMP in the cytosol. orotidine-5'-phosphate carboxy-lyase (UMP-forming) (EC 4.1.1.23), no gene assigned.
- ATP + H+ + UMP <=> ADP + UDP in the cytosol. ATP:UMP phosphotransferase (EC 2.7.4.22, 2.7.4.14, 2.7.4.5), no gene assigned.
- ATP + H+ + dUMP <=> ADP + dUDP in the cytosol. ATP:dUMP phosphotransferase (EC 2.7.4.12, 2.7.4.13, 2.7.4.9), no gene assigned.
- 5-10-Methylenetetrahydrofolate + dUMP => Dihydrofolate + dTMP in the cytosol. 5,10-Methylenetetrahydrofolate:dUMP C-methyltransferase (EC 2.1.1.45), no gene assigned.
- ATP + H+ + dTMP <=> ADP + dTDP in the cytosol. ATP:dTMP phosphotransferase (EC 2.7.4.12, 2.7.4.13, 2.7.4.9), no gene assigned.
- ATP + dTDP <=> ADP + TTP in the cytosol. ATP:dTDP phosphotransferase (EC 2.7.4.6), no gene assigned.
- UDP + trdrd => H2O + trdox + dUDP in the cytosol. 2'-Deoxyuridine 5'-diphosphate:oxidized-thioredoxin 2'-oxidoreductase (EC 1.17.4.1), no gene assigned.